One subsystem of SRR9205697.asm1 (Gibbons-Lab/2021_microbiome_course_data), a genome-scale metabolic model of an organism or community that the file does not name: 3 reactions and 1 gene.
The model file names no subsystems; reactions are grouped by the subsystem or pathway that their identifiers have in BiGG, VMH, KEGG or MetaCyc, so a group may be only a fragment of its pathway.

1. L-aspartate oxidase, EC 1.4.1.21
   L-Aspartate + Nicotinamide adenine dinucleotide → 2 H+ + Iminoaspartate + Nicotinamide adenine dinucleotide - reduced  (cytosol)
   Genes: k141_18_375

2. L-aspartate oxidase, EC 1.4.1.21
   L-Aspartate + Nicotinamide adenine dinucleotide phosphate → 2 H+ + Iminoaspartate + Nicotinamide adenine dinucleotide phosphate - reduced  (cytosol)
   Genes: k141_18_375

3. NAPRTase (rev), EC 2.4.2.11
   H+ + Nicotinate + 5-Phospho-alpha-D-ribose 1-diphosphate ⇌ Nicotinate D-ribonucleotide + Diphosphate  (cytosol)

Subsystem: Nicotinate and nicotinamide metabolism